Organism: Homo sapiens
Category: Metabolite Pathway / Metabolic

Description:
A triglyceride (TG, triacylglycerol, TAG, or triacylglyceride) is an ester derived from glycerol and three fatty acids. Triglycerides are the main constituents of body fat in humans and other animals, as well as vegetable fat. They are also present in the blood to enable the bidirectional transference of adipose fat and blood glucose from the liver, and are a major component of human skin oils. (Wikipedia) De novo biosynthesis of triglycerides is also known as the phosphatidic acid pathway, and it is mainly associated with the liver and adipose tissue. All membrane-localized enzymes are coloured dark green in the image. First, dihydroxyacetone phosphate (or glycerone phosphate) from glycolysis is used by the cytosolic enzyme glycerol-3-phosphate dehydrogenase [NAD(+)] to synthesize sn-glycerol 3-phosphate. Second, the mitochondrial outer membrane enzyme glycerol-3-phosphate acyltransferase esterifies an acyl-group to the sn-1 position of sn-glycerol 3-phosphate to form 1-acyl-sn-glycerol 3-phosphate (lysophosphatidic acid or LPA). The next three steps are localized to the endoplasmic reticulum membrane. The enzyme 1-acyl-sn-glycerol-3-phosphate acyltransferase converts LPA into phosphatidic acid (1,2-diacyl-sn-glycerol 3-phosphate) by esterifying an acyl-group to the sn-2 position of the glycerol backbone. Next, magnesium-dependent phosphatidate phosphatase catalyzes the conversion of phosphatidic acid into diacylglycerol. Last, the enzyme diacylglycerol O-acyltransferase synthesizes triacylglycerol from diacylglycerol and a fatty acyl-CoA.

Proteins:
Glycerol-3-phosphate acyltransferase 1, mitochondrial (GPAM, Q9HCL2); Glycerol-3-phosphate dehydrogenase [NAD(+)], cytoplasmic (GPD1, P21695); 1-acyl-sn-glycerol-3-phosphate acyltransferase alpha (AGPAT1, Q99943); Diacylglycerol O-acyltransferase 1 (DGAT1, O75907); Phosphatidate phosphatase LPIN1 (LPIN1, Q14693)

Metabolites:
Coenzyme A; DG(18:0/18:0/0:0); Dihydroxyacetone phosphate; Docosanoyl-CoA; Glycerol 3-phosphate; Hydrogen Ion; LPA(18:0/0:0); NAD; NADH; PA(18:0/18:0); Phosphate; Stearoyl-CoA; TG(18:0/18:0/22:0); Water

Reactions:
1. NADH + Dihydroxyacetone phosphate + Hydrogen Ion => NAD + Glycerol 3-phosphate; catalyst: Glycerol-3-phosphate dehydrogenase [NAD(+)], cytoplasmic (GPD1)
2. Stearoyl-CoA + Glycerol 3-phosphate => Coenzyme A + LPA(18:0/0:0); catalyst: Glycerol-3-phosphate acyltransferase 1, mitochondrial (GPAM)
3. Stearoyl-CoA + LPA(18:0/0:0) => Coenzyme A + PA(18:0/18:0); catalyst: 1-acyl-sn-glycerol-3-phosphate acyltransferase alpha (AGPAT1)
4. Water + PA(18:0/18:0) => DG(18:0/18:0/0:0) + Phosphate; catalyst: Phosphatidate phosphatase LPIN1 (LPIN1)
5. DG(18:0/18:0/0:0) + Docosanoyl-CoA => Coenzyme A + TG(18:0/18:0/22:0); catalyst: Diacylglycerol O-acyltransferase 1 (DGAT1)

Linked pathways:
Glycolysis via Dihydroxyacetone phosphate

References:
PMID 18238778, PMID 21873652, PMID 16214399, PMID 8944226, PMID 24549054, PMID 7772607, PMID 14702039, PMID 17974005

Pathway: De Novo Triacylglycerol Biosynthesis TG(18:0/18:0/22:0) (SMP0018309, PW019184)